Tetrahydrobiopterin metabolism in Escherichia coli DEC6B
Subsystem of AGORA2 Escherichia coli DEC6B, a genome-scale metabolic model of Escherichia coli DEC6B, version 2.01. It holds 3 reactions and 2 genes.

- 6,7-dihydrobiopterin + H+ + NADH → NAD+ + 5,6,7,8-tetrahydrobiopterin in the cytosol. 6, 7-Dihydropteridine Reductase (EC 1.5.1.34), encoded by ECDEC6B_RS20335. MetaNetX MNXR97436.
- GTP + H2O → 7,8-dihydroneopterin 3-triphosphate(4-) + Formate + H+ in the cytosol. GTP Cyclohydrolase I (EC 3.5.4.16), encoded by 868161.3.2993_1.peg. Rhea 17476; KEGG R00424; MetaNetX MNXR100453.
- 6,7-dihydrobiopterin + H+ + NADPH → NADP+ + 5,6,7,8-tetrahydrobiopterin in the cytosol. NADPH:6, 7-Dihydropteridine Oxidoreductase Ec:1.5.1.34, encoded by ECDEC6B_RS20335. MetaNetX MNXR105334.

Genes: ECDEC6B_RS20335, 868161.3.2993_1.peg